TBhypo3815_SEED_model (celawson87/reverseEcology): Methane metabolism
Organism: an organism or community that the file does not name
3 reactions and 10 genes.
The model file names no subsystems; reactions are grouped by the subsystem or pathway that their identifiers have in BiGG, VMH, KEGG or MetaCyc, so a group may be only a fragment of its pathway.

- Sulfite + Phosphoenolpyruvate => (2R)-Phosphosulfolactate in the cytosol_0. (2R)-O-phospho-3-sulfolactate sulfo-lyase (EC 4.4.1.19), encoded by TBhypo3815_CDS_1421 or TBhypo3815_CDS_1422.
- ATP + D-fructose-6-phosphate <=> ADP + D-fructose-1,6-bisphosphate in the cytosol_0. ATP:D-fructose-6-phosphate 1-phosphotransferase (EC 2.7.1.11), encoded by TBhypo3815_CDS_663.
- CoM-S-S-CoB + Dihydromethanophenazine => Methanophenazine + HTP + CoM in the cytosol_0. Coenzyme B:coenzyme M:methanophenazine oxidoreductase (EC 1.8.98.1), encoded by TBhypo3815_CDS_219 or (TBhypo3815_CDS_1950 or TBhypo3815_CDS_1687) or (TBhypo3815_CDS_215 or TBhypo3815_CDS_2267 or TBhypo3815_CDS_1688 or TBhypo3815_CDS_216).

Genes: TBhypo3815_CDS_1421, TBhypo3815_CDS_1422, TBhypo3815_CDS_663, TBhypo3815_CDS_219, TBhypo3815_CDS_1950, TBhypo3815_CDS_1687, TBhypo3815_CDS_215, TBhypo3815_CDS_2267, TBhypo3815_CDS_1688, TBhypo3815_CDS_216